One subsystem of photoautotrophy (WiFuchs/cvmax), a genome-scale metabolic model of an organism or community that the file does not name: 6 reactions and 8 genes.
The model file names no subsystems; reactions are grouped by the subsystem or pathway that their identifiers have in BiGG, VMH, KEGG or MetaCyc, so a group may be only a fragment of its pathway.

1. carbamoyl-phosphate synthase (ammonia), EC 6.3.4.16
   2 ATP + CO2 + H2O + Ammonium => 2 ADP + Carbamoyl phosphate + 3 H+ + Phosphate  (chloroplast)
   Genes: augustus_masked_Scaffold_835-abinit-gene-0.5

2. Ammonia:ferredoxin oxidoreductase, EC 1.7.7.1
   6 Reduced ferredoxin + 8 H+ + Nitrite => 6 Oxidized ferredoxin + 2 H2O + Ammonium  (chloroplast)
   Genes: (maker_Scaffold_390-augustus-gene-0.118 and maker_Scaffold_1065-augustus-gene-0.34) or (maker_Scaffold_390-augustus-gene-0.118 and augustus_masked_Scaffold_10-abinit-gene-0.1) or (maker_Scaffold_390-augustus-gene-0.118 and augustus_masked_Scaffold_116-abinit-gene-0.3) or (maker_Scaffold_390-augustus-gene-0.118 and augustus_masked_Scaffold_724-abinit-gene-0.14)

3. nitric oxide, NADH2:oxygen oxidoreductase, EC 1.14.12.17
   NADH + 2 Nitric oxide + 2 O2 => H+ + NAD+ + 2 Nitrate  (cytoplasm)

4. nitrate reductase (NADH), EC 1.7.1.1, 1.7.1.2
   H+ + NADH + Nitrate => H2O + NAD+ + Nitrite  (cytoplasm)
   Genes: maker_Scaffold_390-augustus-gene-0.112

5. nitric oxide, NADPH2:oxygen oxidoreductase, EC 1.14.12.17
   NADPH + 2 Nitric oxide + 2 O2 => H+ + NADP+ + 2 Nitrate  (cytoplasm)

6. urea carboxylase, mitochondria, EC 6.3.4.6
   ATP + Bicarbonate + Urea => ADP + Allophanate + 2 H+ + Phosphate  (mitochondrion)
   Genes: augustus_masked_Scaffold_805-abinit-gene-0.15

Genes: augustus_masked_Scaffold_835-abinit-gene-0.5, maker_Scaffold_390-augustus-gene-0.112, maker_Scaffold_390-augustus-gene-0.118, maker_Scaffold_1065-augustus-gene-0.34, augustus_masked_Scaffold_10-abinit-gene-0.1, augustus_masked_Scaffold_116-abinit-gene-0.3, augustus_masked_Scaffold_724-abinit-gene-0.14, augustus_masked_Scaffold_805-abinit-gene-0.15

Subsystem: Nitrogen metabolism